One subsystem of TRUNC_050 (petemeng/metagenomics-best-practices), a genome-scale metabolic model of an organism or community that the file does not name: 11 reactions and 4 genes.

1. (S)-malate:NAD+ oxidoreductase, EC 1.1.1.37
   NAD + L-Malate <-> H+ + NADH + Oxaloacetate  (cytosol)
   Genes: TRUNC_050__k141_49171_18

2. (S)-malate hydro-lyase (fumarate-forming), EC 4.2.1.2
   L-Malate <-> H2O + Fumarate  (cytosol)
   Genes: TRUNC_050__k141_22112_12

3. fumarate reductase, EC 1.3.5.1
   Fumarate + Menaquinol 8 -> Succinate + Menaquinone 8  (cytosol)
   Genes: TRUNC_050__k141_16170_11

4. fumarate reductase complex (i.e. FRD, involved in anaerobic respiration, repressed in aerobic respiration), EC 1.3.5.1
   Succinate + Ubiquinone-8 -> Fumarate + Ubiquinol-8  (cytosol)
   Genes: TRUNC_050__k141_16170_11

5. fumarate reductase, EC 1.3.5.1
   Fumarate + 2-Demethylmenaquinol 8 -> Succinate + 2-Demethylmenaquinone 8  (cytosol)
   Genes: TRUNC_050__k141_16170_11

6. Succinic dehydrogenase, EC 1.3.5.1
   Succinate + Ubiquinone-6 -> Fumarate + Ubiquinol-6  (cytosol)
   Genes: TRUNC_050__k141_16170_11

7. fumarate reductase, EC 1.3.5.1
   Fumarate + Menaquinol6 -> Succinate + Menaquinone6  (cytosol)
   Genes: TRUNC_050__k141_16170_11

8. succinate dehydrogenase (menaquinol 7:0 proton), EC 1.3.5.1
   Fumarate [cytosol] + mql7 [extracellular space] <-> Succinate [cytosol] + Menaquinone 7 [extracellular space]
   Genes: TRUNC_050__k141_16170_11

9. succinate dehydrogenase (methylmenaquinol 7: 0proton), EC 1.3.5.1
   Fumarate [cytosol] + methymenaquinol 7 [extracellular space] -> Succinate [cytosol] + methylmenaquinone 7 [extracellular space]
   Genes: TRUNC_050__k141_16170_11

10. 3-(3,5-Diiodo-4-hydroxyphenyl)lactate:NAD+ oxidoreductase, EC 1.1.1.37
   NAD + 3-(3,5-Diiodo-4-hydroxyphenyl)lactate <-> H+ + NADH + 3,5-Diiodo-4-hydroxyphenylpyruvate  (cytosol)
   Genes: TRUNC_050__k141_49171_18

11. methylmalonyl-CoA carboxy-lyase, EC 4.1.1.9
   H+ + L-methylmalonyl-CoA -> CO2 + Propionyl-CoA  (cytosol)
   Genes: TRUNC_050__k141_45374_20

Genes: TRUNC_050__k141_49171_18, TRUNC_050__k141_22112_12, TRUNC_050__k141_16170_11, TRUNC_050__k141_45374_20

Subsystem: PWY-8086-GS